One subsystem of . (ModelSEED/MicrobiomeNotebooks), a genome-scale metabolic model of Coprococcus eutactus ATCC 27759: 10 reactions and 9 genes.
The model file names no subsystems; reactions are grouped by the subsystem or pathway that their identifiers have in BiGG, VMH, KEGG or MetaCyc, so a group may be only a fragment of its pathway.

reaction | equation | compartment | EC | gene rule | PMID
5-methyltetrahydrofolate:NADP+ oxidoreductase | NADP + 5-Methyltetrahydrofolate <-> NADPH + H+ + 5-10-Methylenetetrahydrofolate | cytosol | 1.5.1.20 | MKNBNH_00680 or MKNBNH_10210 | -
5,10-methylenetetrahydrofolate:NADP+ oxidoreductase | NADP + 5-10-Methylenetetrahydrofolate <-> NADPH + 5-10-Methenyltetrahydrofolate | cytosol | 1.5.1.5 | MKNBNH_06180 | -
5,10-Methenyltetrahydrofolate 5-hydrolase(decyclizing) | H2O + 5-10-Methenyltetrahydrofolate <-> H+ + 10-Formyltetrahydrofolate | cytosol | 3.5.4.9 | MKNBNH_06180 | -
rxn03005 | 2 H+ + Tetrahydrofolate + N-Formyl-GAR <-> H2O + 5-10-Methenyltetrahydrofolate + GAR | cytosol | 2.1.2.2 | MKNBNH_08865 | -
S-Aminomethyldihydrolipoylprotein:(6S)-tetrahydrofolate aminomethyltransferase (ammonia-forming) | H2O + 5-10-Methenyltetrahydrofolate <-> H+ + 5-Formyltetrahydrofolate | cytosol | 2.1.2.10 | MKNBNH_03575 or MKNBNH_10700 | -
5-Formyltetrahydrofolate cyclo-ligase (ADP-forming) | ATP + 5-Formyltetrahydrofolate -> ADP + Phosphate + 5-10-Methenyltetrahydrofolate | cytosol | 6.3.3.2 | MKNBNH_06475 | -
5-methyltetrahydrofolate:NAD+ oxidoreductase | NAD + 5-Methyltetrahydrofolate <-> NADH + H+ + 5-10-Methylenetetrahydrofolate | cytosol | 1.5.1.20 | MKNBNH_00680 or MKNBNH_10210 | -
Formate:tetrahydrofolate ligase (ADP-forming) | ATP + Formate + Tetrahydrofolate -> ADP + Phosphate + 10-Formyltetrahydrofolate | cytosol | 6.3.4.3 | MKNBNH_06175 | -
5,6,7,8-Tetrahydrofolate:NADP+ oxidoreductase | NADP + Tetrahydrofolate <-> NADPH + H+ + Dihydrofolate | cytosol | 1.5.1.3 | MKNBNH_07165 | -
Dihydrofolate:NADP+ oxidoreductase | NADP + Dihydrofolate <-> NADPH + H+ + Folate | cytosol | 1.5.1.3 | MKNBNH_07165 | -

Genes: MKNBNH_00680, MKNBNH_10210, MKNBNH_06180, MKNBNH_06475, MKNBNH_06175, MKNBNH_08865, MKNBNH_03575, MKNBNH_10700, MKNBNH_07165

Subsystem: One carbon pool by folate